One subsystem of ModelinRefCondition_ahcys (SystemsBioinformatics/cbmpy), a genome-scale metabolic model of an organism or community that the file does not name: 34 reactions.
The model file names no subsystems; reactions are grouped by the subsystem or pathway that their identifiers have in BiGG, VMH, KEGG or MetaCyc, so a group may be only a fragment of its pathway.

reaction | equation | compartment | EC | gene rule | PMID
L-hydroxyproline reductase (NADP) | 2 H+ + NADPH + L-1-Pyrroline-3-hydroxy-5-carboxylate ⇌ NADP+ + trans-4-Hydroxy-L-proline | cytosol | 1.5.1.12, 1.5.1.2 | - | -
L-hydroxyproline reductase (NAD) | 2 H+ + NADH + L-1-Pyrroline-3-hydroxy-5-carboxylate ⇌ NAD+ + trans-4-Hydroxy-L-proline | cytosol | 1.5.1.12, 1.5.1.2 | - | -
L-Proline,2-oxoglutarate:oxygen oxidoreductase (4-hydroxylating) (ER) | O2 + L-Proline + 2-Oxoglutarate ⇌ Succinate + CO2 + trans-4-Hydroxy-L-proline | cytosol | 1.14.11, 1.14.11.2 | - | -
Carbamate kinase | ATP + CO2 + Ammonium → ADP + 2 H+ + Carbamoyl phosphate | cytosol | - | - | -
ornithine carbamoyltransferase | Carbamoyl phosphate + Ornithine ⇌ H+ + Phosphate + L-Citrulline | cytosol | 2.1.3.3 | - | -
argininosuccinate synthase | ATP + L-Aspartate + L-Citrulline → H+ + Diphosphate + AMP + N(omega)-(L-Arginino)succinate | cytosol | 6.3.4.5 | - | -
argininosuccinate lyase | N(omega)-(L-Arginino)succinate ⇌ Fumarate + L-Arginine | cytosol | 4.3.2.1 | - | -
arginine decarboxylase | H+ + L-Arginine → CO2 + Agmatine | cytosol | 4.1.1.19 | - | -
agmatinase | H2O + Agmatine → Putrescine + Urea | cytosol | 3.5.3.11 | - | -
spermidine synthase | Putrescine + S-Adenosylmethioninamine → H+ + 5-Methylthioadenosine + Spermidine | cytosol | 2.5.1.16 | - | -
5'-methylthioadenosine phosphorylase | Phosphate + 5-Methylthioadenosine → Adenine + 5-Methylthio-5-deoxy-D-ribose 1-phosphate | cytosol | 2.4.2.28 | - | -
5-methylthioribose-1-phosphate isomerase | 5-Methylthio-5-deoxy-D-ribose 1-phosphate → 5-Methylthio-5-deoxy-D-ribulose 1-phosphate | cytosol | 5.3.1.23 | - | -
amidase | H2O + 4-Guanidinobutanamide → Ammonium + 4-Guanidinobutanoate | cytosol | 3.5.1.4 | - | -
4 Guanidinobutanoate | 4-Guanidinobutanal + NAD+ + H2O ⇌ 4-Guanidinobutanoate + NADH + H+ | cytosol | 1.2.1.54 | - | -
4-Guanidinobutanoate amidinohydrolase | 4-Guanidinobutanoate + H2O → 4-Aminobutanoate + Urea | cytosol | 3.5.3.7 | - | -
4-aminobutyrate transaminase | 4-Aminobutanoate + 2-Oxoglutarate → L-Glutamate + Succinic semialdehyde | cytosol | 2.6.1.19 | - | -
N-acetylglutamate synthase | Acetyl-CoA + L-Glutamate → H+ + N-Acetyl-L-glutamate + CoA | cytosol | 2.3.1.1 | - | -
acetylglutamate kinase | ATP + N-Acetyl-L-glutamate → ADP + N-Acetyl-L-glutamyl 5-phosphate | cytosol | 2.7.2.8 | - | -
N-acetyl-g-glutamyl-phosphate reductase | NADP+ + Phosphate + N-Acetyl-L-glutamate 5-semialdehyde ⇌ H+ + NADPH + N-Acetyl-L-glutamyl 5-phosphate | cytosol | 1.2.1.38 | - | -
acetylornithine transaminase | N2-Acetyl-L-ornithine + 2-Oxoglutarate ⇌ L-Glutamate + N-Acetyl-L-glutamate 5-semialdehyde | cytosol | 2.6.1.11 | - | -
glutamate 5-kinase | ATP + L-Glutamate → ADP + L-Glutamate 5-phosphate | cytosol | 2.7.2.11 | - | -
glutamate-5-semialdehyde dehydrogenase | H+ + NADPH + L-Glutamate 5-phosphate → NADP+ + Phosphate + L-Glutamate 5-semialdehyde | cytosol | 1.2.1.41 | - | -
L-glutamate 5-semialdehyde dehydratase (spontaneous) | L-Glutamate 5-semialdehyde → H+ + H2O + 1-Pyrroline-5-carboxylate | cytosol | - | - | -
pyrroline-5-carboxylate reductase(nadph) | 2 H+ + NADPH + 1-Pyrroline-5-carboxylate → NADP+ + L-Proline | cytosol | 1.5.1.2 | - | -
Proline dehydrogenase | FAD [cytosol] + L-Proline [cytosol] → H+ [cytosol] + FADH2 [extracellular space] + 1-Pyrroline-5-carboxylate [cytosol] | several | 1.5.-.-, 1.5.99.8 | - | -
1-pyrroline-5-carboxylate dehydrogenase | NAD+ + 2 H2O + 1-Pyrroline-5-carboxylate → H+ + NADH + L-Glutamate | cytosol | 1.2.1.88, 1.5.1.12 | - | -
pyrroline-5-carboxylate reductase(nadh) | 2 H+ + NADH + 1-Pyrroline-5-carboxylate → NAD+ + L-Proline | cytosol | 1.5.1.2, 1.5.99.8 | - | -
N4-Acetylaminobutanal_NAD+ oxidoreductase | NAD+ + H2O + N4-Acetylaminobutanal → 2 H+ + NADH + 4-Acetamidobutanoate | cytosol | 1.2.1.3 | - | -
ornithine transaminase | 2-Oxoglutarate + Ornithine → L-Glutamate + L-Glutamate 5-semialdehyde | cytosol | 2.6.1.13 | - | -
Aminobutyraldehyde dehydrogenase | NAD+ + H2O + 4-Aminobutanal → 2 H+ + NADH + 4-Aminobutanoate | cytosol | 1.2.1.-, 1.2.1.19, 1.2.1.3 | - | -
adenosylmethionine decarboxylase | H+ + S-Adenosyl-L-methionine → CO2 + S-Adenosylmethioninamine | cytosol | 4.1.1.50 | - | -
carbamoyl-phosphate synthase (glutamine-hydrolysing) | 2 ATP + H2O + Bicarbonate + L-Glutamine → 2 ADP + 2 H+ + Phosphate + L-Glutamate + Carbamoyl phosphate | cytosol | 6.3.5.5 | - | -
L-1-pyrroline-3-hydroxy-5-carboxylate dehydrogenase | NAD+ + 2 H2O + L-1-Pyrroline-3-hydroxy-5-carboxylate → H+ + NADH + L-erythro-4-Hydroxyglutamate | cytosol | 1.2.1.88, 1.5.1, 1.5.1.12 | - | -
L-erythro-4-Hydroxyglutamate_2-oxoglutarate aminotransferase | 2-Oxoglutarate + L-erythro-4-Hydroxyglutamate → L-Glutamate + 4-Hydroxy-2-oxoglutarate | cytosol | 2.6.1.23 | - | -

Subsystem: Arginine and proline metabolism